Erysipelothrix_rhusiopathiae_SY1027_SEED_model (LuisSoares/MMinte): Reactions with no subsystem (part 3 of 3)
Organism: Erysipelothrix rhusiopathiae SY1027
326 reactions and 270 genes.

197. anteisopentadecanoyl-Diacylglycerol kinase (rxn10257_c0), EC 2.7.1.107
   ATP + 1,2-Dianteisopentadecanoyl-sn-glycerol <-> ADP + 1,2-dianteisopentadecanoyl-sn-glycerol 3-phosphate  (cytosol_0)
   Genes: RefSeq.1313290.3.CP005079.CDS.538627.538995.rev or fig|1313290.3.peg.546

198. anteisopentadecanoyl-phosphatidate cytidylyltransferase (rxn10224_c0), EC 2.7.7.41
   CTP + 1,2-dianteisopentadecanoyl-sn-glycerol 3-phosphate <-> PPi + H+ + CDP-1,2-dianteisopentadecanoylglycerol  (cytosol_0)
   Genes: fig|1313290.3.peg.195 or RefSeq.1313290.3.CP005079.CDS.184803.185570.fwd

199. anteisopentadecanoyl-lipoteichoic acid synthesis (n=24), linked, unsubstituted (rxn10296_c0), EC 2.7.8.12
   24 CDPglycerol + Diglucosyl-1,2 dianteisopentadecanoylglycerol <-> 24 CMP + 24 H+ + Anteisopentadecanoyllipoteichoic acid (n=24), linked, unsubstituted  (cytosol_0)
   Genes: RefSeq.1313290.3.CP005079.CDS.18800.19945.fwd or fig|1313290.3.peg.21 or RefSeq.1313290.3.CP005079.CDS.1042647.1043831.rev or fig|1313290.3.peg.1101

200. Lysophospholipase L2 (2-acylglycerophosphoethanolamine, n-C14:1) (rxn08840_c0), EC 3.1.1.5
   H2O + 2-Acyl-sn-glycero-3-phosphoethanolamine tetradec-7-enoyl -> H+ + Glycerophosphoethanolamine + tetradecenoate  (cytosol_0)
   Genes: RefSeq.1313290.3.CP005079.CDS.1477822.1478649.fwd or fig|1313290.3.peg.1542 or RefSeq.1313290.3.CP005079.CDS.1031249.1032103.rev or fig|1313290.3.peg.1090 or RefSeq.1313290.3.CP005079.CDS.779614.780420.rev or fig|1313290.3.peg.828

201. ATP:protein-L-histidine N(pi)-phosphotransferase (rxn06197_c0), EC 2.7.13.1
   ATP + Protein histidine <-> ADP + H+ + Protein N-pros-phosphohistidine  (cytosol_0)
   Genes: fig|1313290.3.peg.491

202. FACOAL140(ISO) (rxn05247_c0), EC 6.2.1.3
   ATP + CoA + fa1 -> PPi + AMP + fa1coa  (cytosol_0)
   Genes: fig|1313290.3.peg.1604

203. rxn06750 (rxn06750_c0), EC 2.4.99.8
   CMP-N-acetylneuraminate + GM2 <-> CMP + H+ + GD2  (cytosol_0)
   Genes: fig|1313290.3.peg.453

204. rxn11599 (rxn11599_c0), EC 3.5.2.6
   H+ + Benzylpenicilloic acid <-> H2O + Penicillin G  (cytosol_0)
   Genes: RefSeq.1313290.3.CP005079.CDS.1359338.1360357.rev

205. [Protein]-L-serine epimerase (rxn06870_c0), EC 5.1.1.16
   Protein serine <-> [Protein]-D-serine  (cytosol_0)
   Genes: RefSeq.1313290.3.CP005079.CDS.671390.672139.rev or fig|1313290.3.peg.696

206. ADP:D-ribose-5-phosphate adenylyltransferase (rxn00773_c0), EC 2.7.7.35
   ADP + ribose-5-phosphate <-> Phosphate + ADPribose  (cytosol_0)
   Genes: RefSeq.1313290.3.CP005079.CDS.1042185.1042577.rev or fig|1313290.3.peg.1100

207. FACOAL170(ISO) (rxn05252_c0), EC 6.2.1.3
   ATP + CoA + fa11 -> PPi + AMP + fa11coa  (cytosol_0)
   Genes: fig|1313290.3.peg.1604

208. isopentadecanoyl-lipoteichoic acid synthesis (n=24), linked, unsubstituted (rxn10295_c0), EC 2.7.8.12
   24 CDPglycerol + Diglucosyl-1,2 diisopentadecanoylglycerol <-> 24 CMP + 24 H+ + Isopentadecanoyllipoteichoic acid (n=24), linked, unsubstituted  (cytosol_0)
   Genes: RefSeq.1313290.3.CP005079.CDS.18800.19945.fwd or fig|1313290.3.peg.21 or RefSeq.1313290.3.CP005079.CDS.1042647.1043831.rev or fig|1313290.3.peg.1101

209. 4-Aminobenzoate carboxy-lyase (rxn01356_c0), EC 4.1.1.24
   H+ + ABEE <-> CO2 + Aniline  (cytosol_0)
   Genes: RefSeq.1313290.3.CP005079.CDS.1118479.1119903.fwd

210. 2-Aminobenzoate carboxy-lyase (rxn00731_c0), EC 4.1.1.24
   H+ + Anthranilate <-> CO2 + Aniline  (cytosol_0)
   Genes: RefSeq.1313290.3.CP005079.CDS.1118479.1119903.fwd

211. Glycerol 1,2-cyclic phosphate 2-glycerophosphohydrolase (rxn11961_c0), EC 3.1.4.42
   H2O + Glycerol 1,2-cyclic phosphate <-> DL-Glyceryl 1-phosphate  (cytosol_0)
   Genes: RefSeq.1313290.3.CP005079.CDS.1505998.1506447.rev

212. CMP N acetylneuraminate alpha N acetylneuraminyl 2 3 beta D galactoside alpha 2 8 N acetylneuraminyltransferase (rxn06728_c0), EC 2.4.99.8
   CMP-N-acetylneuraminate + alpha-N-Acetylneuraminyl-2,3-beta-D-galactosyl-R <-> CMP + H+ + alpha-N-Acetylneuraminyl-2,8-alpha-N-acetylneuraminyl-2,3-beta-D- galactosyl-R  (cytosol_0)
   Genes: fig|1313290.3.peg.453

213. Lysophospholipase L1 (2-acylglycerophosphoethanolamine, n-C18:0) (periplasm) (rxn08808_c0), EC 3.1.1.5
   H2O + H+ + L-2-Lysophosphatidylethanolamine -> Glycerophosphoethanolamine + ocdca  (cytosol_0)
   Genes: RefSeq.1313290.3.CP005079.CDS.1477822.1478649.fwd or fig|1313290.3.peg.1542 or RefSeq.1313290.3.CP005079.CDS.1031249.1032103.rev or fig|1313290.3.peg.1090 or RefSeq.1313290.3.CP005079.CDS.779614.780420.rev or fig|1313290.3.peg.828

214. S-Methyl-3-phospho-1-thio-D-glycerate phosphohydrolase (rxn03002_c0), EC 3.1.3.14
   H2O + S-Methyl-3-phospho-1-thio-D-glycerate <-> Phosphate + H+ + S-Methyl-1-thio-D-glycerate  (cytosol_0)
   Genes: fig|1313290.3.peg.43 or RefSeq.1313290.3.CP005079.CDS.41663.42307.fwd

215. Lysolecithin 2,3-acylmutase (rxn02391_c0), EC 5.4.1.1
   3-Lysolecithin <-> 2-Lysolecithin  (cytosol_0)
   Genes: RefSeq.1313290.3.CP005079.CDS.1444953.1446275.fwd or fig|1313290.3.peg.1509

216. FACOAL150(ISO) (rxn05249_c0), EC 6.2.1.3
   ATP + CoA + fa3 -> PPi + AMP + fa3coa  (cytosol_0)
   Genes: fig|1313290.3.peg.1604

217. CoA glutathione NADP oxidoreductase disulfide forming (rxn03980_c0), EC 1.8.1.10
   NADP + CoA + GSH <-> NADPH + CoA-glutathione  (cytosol_0)
   Genes: fig|1313290.3.peg.1702

218. 3-Hydroxy-2-methylpropanoate:NAD+ oxidoreductase (rxn01480_c0), EC 1.1.1.31
   NAD + 3-Hydroxyisobutyrate <-> NADH + H+ + 3-Oxo-2-methylpropanoate  (cytosol_0)
   Genes: RefSeq.1313290.3.CP005079.CDS.77828.78679.rev or RefSeq.1313290.3.CP005079.CDS.77828.78679.rev

219. Dihydrolipoamide:NAD+ oxidoreductase (rxn01241_c0), EC 1.8.1.4
   NAD + Dihydrolipoamide <-> NADH + H+ + Lipoamide  (cytosol_0)
   Genes: (RefSeq.1313290.3.CP005079.CDS.997922.999328.rev or RefSeq.1313290.3.CP005079.CDS.27690.29096.fwd) or (fig|1313290.3.peg.1062 or fig|1313290.3.peg.32) or fig|1313290.3.peg.1559

220. Lysophospholipase L2 (2-acylglycerophosphotidate, n-C14:1) (rxn08819_c0), EC 3.1.1.5
   H2O + 2-tetradec-7-enoyl-sn-glycerol 3-phosphate -> 2 H+ + Glycerol-3-phosphate + tetradecenoate  (cytosol_0)
   Genes: RefSeq.1313290.3.CP005079.CDS.1477822.1478649.fwd or fig|1313290.3.peg.1542 or RefSeq.1313290.3.CP005079.CDS.1031249.1032103.rev or fig|1313290.3.peg.1090 or RefSeq.1313290.3.CP005079.CDS.779614.780420.rev or fig|1313290.3.peg.828

221. acyl-CoA:pseudotropine O-acyltransferase (rxn14300_c0), EC 2.3.1.186
   Pseudotropine + Acyl-CoA <-> CoA + H+ + O-Acylpseudotropine  (cytosol_0)
   Genes: fig|1313290.3.peg.1060 or RefSeq.1313290.3.CP005079.CDS.995964.996860.rev

222. diacylglycerol kinase (n-C12:0) (rxn08294_c0), EC 2.7.1.107
   ATP + 1,2-Diacyl-sn-glycerol didodecanoyl <-> ADP + 1,2-didodecanoyl-sn-glycerol 3-phosphate  (cytosol_0)
   Genes: RefSeq.1313290.3.CP005079.CDS.538627.538995.rev or fig|1313290.3.peg.546

223. CDP-diacylglycerol synthetase (n-C12:0) (rxn08306_c0), EC 2.7.7.41
   CTP + 1,2-didodecanoyl-sn-glycerol 3-phosphate <-> PPi + H+ + CDP-1,2-didodecanoylglycerol  (cytosol_0)
   Genes: fig|1313290.3.peg.195 or RefSeq.1313290.3.CP005079.CDS.184803.185570.fwd

224. 6 phospho beta D glucosyl 1 4 D glucose 6 phosphoglucohydrolase (rxn00608_c0), EC 3.2.1.86
   H2O + cellobiose 6-phoshate -> D-Glucose + D-glucose-6-phosphate  (cytosol_0)
   Genes: (RefSeq.1313290.3.CP005079.CDS.1729576.1730883.fwd or RefSeq.1313290.3.CP005079.CDS.1730855.1730956.fwd or fig|1313290.3.peg.1800) or (RefSeq.1313290.3.CP005079.CDS.1729576.1730883.fwd or RefSeq.1313290.3.CP005079.CDS.1730855.1730956.fwd or fig|1313290.3.peg.1800)

225. myristoyl-lipoteichoic acid synthesis (n=24), linked, unsubstituted (rxn10290_c0), EC 2.7.8.12
   24 CDPglycerol + Diglucosyl-1,2 dimyristoylglycerol <-> 24 CMP + 24 H+ + Myristoyllipoteichoic acid (n=24), linked, unsubstituted  (cytosol_0)
   Genes: RefSeq.1313290.3.CP005079.CDS.18800.19945.fwd or fig|1313290.3.peg.21 or RefSeq.1313290.3.CP005079.CDS.1042647.1043831.rev or fig|1313290.3.peg.1101

226. CDP-glycerol:poly(glycerophosphate) glycerophosphotransferase (rxn10192_c0), EC 2.7.8.12
   45 CDPglycerol + N-Acetyl-beta-D-mannosaminyl-1,4-N-acetyl-D- glucosaminyldiphosphoundecaprenol <-> 45 CMP + 45 H+ + Prenol-45n teichoic acid  (cytosol_0)
   Genes: unknown gene and (RefSeq.1313290.3.CP005079.CDS.18800.19945.fwd or fig|1313290.3.peg.21 or RefSeq.1313290.3.CP005079.CDS.1042647.1043831.rev or fig|1313290.3.peg.1101)

227. D-alanine-poly(phosphoribitol) ligase (rxn10191_c0), EC 6.1.1.13
   45 ATP + 45 D-Alanine + Prenol-45n teichoic acid -> 45 PPi + 45 AMP + 90 H+ + Prenol-45n teichoic acid-alanine substituted  (cytosol_0)
   Genes: unknown genes and RefSeq.1313290.3.CP005079.CDS.1542252.1543766.fwd and RefSeq.1313290.3.CP005079.CDS.1544938.1545168.fwd

228. Poly(glycerol-phosphate) alpha-glucosyltransferase (rxn10193_c0), EC 2.4.1.52
   45 UDP-glucose + Prenol-45n teichoic acid -> Prenol-45n teichoic acid-glucose substituted + 45 UDP  (cytosol_0)
   Genes: unknown gene

229. adenylate kinase (Inorganic triphosphate) (rxn10052_c0)
   AMP + Triphosphate <-> ADP + PPi  (cytosol_0)
   Genes: fig|1313290.3.peg.758 or RefSeq.1313290.3.CP005079.CDS.722228.722878.rev

230. rxn04133 (rxn04133_c0)
   H2O + 5-Hydroxyisourate -> CO2 + H+ + Allantoin  (cytosol_0)
   Genes: unknown gene

231. palmitoyl-lipoteichoic acid synthesis (n=24), linked, unsubstituted (rxn10289_c0), EC 2.7.8.12
   24 CDPglycerol + Diglucosyl-1,2 dipalmitoylglycerol <-> 24 CMP + 24 H+ + Palmitoyllipoteichoic acid (n=24), linked, unsubstituted  (cytosol_0)
   Genes: RefSeq.1313290.3.CP005079.CDS.18800.19945.fwd or fig|1313290.3.peg.21 or RefSeq.1313290.3.CP005079.CDS.1042647.1043831.rev or fig|1313290.3.peg.1101

232. isotetradecanoyl-Diacylglycerol kinase (rxn10255_c0), EC 2.7.1.107
   ATP + 1,2-Diisotetradecanoyl-sn-glycerol <-> ADP + 1,2-diisotetradecanoyl-sn-glycerol 3-phosphate  (cytosol_0)
   Genes: RefSeq.1313290.3.CP005079.CDS.538627.538995.rev or fig|1313290.3.peg.546

233. isotetradecanoyl-phosphatidate cytidylyltransferase (rxn10222_c0), EC 2.7.7.41
   CTP + 1,2-diisotetradecanoyl-sn-glycerol 3-phosphate <-> PPi + H+ + CDP-1,2-diisotetradecanoylglycerol  (cytosol_0)
   Genes: fig|1313290.3.peg.195 or RefSeq.1313290.3.CP005079.CDS.184803.185570.fwd

234. S-Alkyl-L-cysteine S-oxide alkyl-sulfenate-lyase (rxn06517_c0), EC 4.4.1.4
   S-Alkyl-L-cysteine S-oxide <-> Dehydroalanine + Alkyl sulfenate  (cytosol_0)
   Genes: fig|1313290.3.peg.845

235. diacylglycerol kinase (n-C14:0) (rxn08295_c0), EC 2.7.1.107
   ATP + 1,2-Diacyl-sn-glycerol ditetradecanoyl <-> ADP + 1,2-ditetradecanoyl-sn-glycerol 3-phosphate  (cytosol_0)
   Genes: RefSeq.1313290.3.CP005079.CDS.538627.538995.rev or fig|1313290.3.peg.546

236. CDP-diacylglycerol synthetase (n-C14:0) (rxn08307_c0), EC 2.7.7.41
   CTP + 1,2-ditetradecanoyl-sn-glycerol 3-phosphate <-> PPi + H+ + CDP-1,2-ditetradecanoylglycerol  (cytosol_0)
   Genes: fig|1313290.3.peg.195 or RefSeq.1313290.3.CP005079.CDS.184803.185570.fwd

237. diacylglycerol kinase (n-C16:1) (rxn08298_c0), EC 2.7.1.107
   ATP + 1,2-Diacyl-sn-glycerol dihexadec-9-enoyl <-> ADP + 1,2-dihexadec-9-enoyl-sn-glycerol 3-phosphate  (cytosol_0)
   Genes: RefSeq.1313290.3.CP005079.CDS.538627.538995.rev or fig|1313290.3.peg.546

238. CDP-diacylglycerol synthetase (n-C16:1) (rxn08310_c0), EC 2.7.7.41
   CTP + 1,2-dihexadec-9-enoyl-sn-glycerol 3-phosphate <-> PPi + H+ + CDP-1,2-dihexadec-9-enoylglycerol  (cytosol_0)
   Genes: fig|1313290.3.peg.195 or RefSeq.1313290.3.CP005079.CDS.184803.185570.fwd

239. 2-octaprenylphenol hydroxylase (rxn12225_c0)
   2 2-Octaprenylphenol + O2 -> 2 2-Octaprenyl-6-hydroxyphenol  (cytosol_0)
   Genes: unknown gene

240. menaquinone biosynthesis protein related (rxn04675_c0), EC 2.5.1.64, 4.1.1.71, 4.1.3.-
   H+ + Isochorismate + 2-Oxoglutarate -> SHCHC + CO2 + Pyruvate  (cytosol_0)
   Genes: unknown gene

241. trans-hexaprenyltranstransferase (rxn03891_c0), EC 2.5.1.-, 2.5.1.30
   all-trans-Hexaprenyl diphosphate + Isopentenyldiphosphate -> H+ + PPi + all-trans-Heptaprenyl diphosphate  (cytosol_0)
   Genes: unknown gene

242. rxn12008 (rxn12008_c0), EC 2.5.1.-
   Isopentenyldiphosphate + all-trans-Heptaprenyl diphosphate -> H+ + Farnesylfarnesylgeraniol + PPi  (cytosol_0)
   Genes: unknown gene

243. Spermidine synthase (rxn13085_c0)
   Putrescine + S-Adenosyl-L-methionine -> 5-Methylthioadenosine + Spermidine + CO2  (cytosol_0)
   Genes: unknown gene

244. 2-octaprenyl-6-methoxyphenol hydroxylase (rxn12224_c0)
   2-Octaprenyl-6-methoxyphenol + O2 -> H2O + 2-Octaprenyl-6-methoxy-1,4-benzoquinone  (cytosol_0)
   Genes: unknown gene

245. isoheptadecanoyl-UDP-glucosyltransferase (monoglucosyl) (rxn10283_c0)
   UDP-glucose + 1,2-Diisoheptadecanoyl-sn-glycerol -> Monoglucosyl-1,2 diisoheptadecanoylglycerol + UDP  (cytosol_0)
   Genes: unknown gene

246. isoheptadecanoyl-UDP-glucosyltransferase (diglucosyl) (rxn10274_c0)
   UDP-glucose + Monoglucosyl-1,2 diisoheptadecanoylglycerol -> Diglucosyl-1,2 diisoheptadecanoylglycerol + UDP  (cytosol_0)
   Genes: unknown gene

247. isoheptadecanoyl-lipoteichoic acid synthesis (n=24), linked, unsubstituted (rxn10292_c0), EC 2.7.8.12
   24 CDPglycerol + Diglucosyl-1,2 diisoheptadecanoylglycerol <-> 24 CMP + 24 H+ + Isoheptadecanoyllipoteichoic acid (n=24), linked, unsubstituted  (cytosol_0)
   Genes: RefSeq.1313290.3.CP005079.CDS.18800.19945.fwd or fig|1313290.3.peg.21 or RefSeq.1313290.3.CP005079.CDS.1042647.1043831.rev or fig|1313290.3.peg.1101

248. isoheptadecanoyl-lipoteichoic acid synthesis (n=24), linked, N-acetylglucosamine substituted (rxn10310_c0), EC 2.7.8.-
   Isoheptadecanoyllipoteichoic acid (n=24), linked, unsubstituted + 24 UDP-N-acetylglucosamine -> 24 UDP + Isoheptadecanoyllipoteichoic acid (n=24), linked, N-acetyl-D-glucosamine  (cytosol_0)
   Genes: unknown gene

249. isoheptadecanoyl-lipoteichoic acid synthesis (n=24), unlinked, D-alanine substituted (rxn10319_c0)
   Isoheptadecanoyllipoteichoic acid (n=24), linked, unsubstituted + 24 D-Alanine + 24 ATP -> Isoheptadecanoyllipoteichoic acid (n=24), linked, D-alanine substituted + 48 H+ + 24 PPi + 24 AMP  (cytosol_0)
   Genes: unknown gene

250. isoheptadecanoyl-lipoteichoic acid synthesis (n=24), linked, glucose substituted (rxn10301_c0), EC 2.4.1.52
   24 UDP-glucose + Isoheptadecanoyllipoteichoic acid (n=24), linked, unsubstituted -> 24 UDP + Isoheptadecanoyllipoteichoic acid (n=24), linked, glucose substituted  (cytosol_0)
   Genes: unknown gene

251. S-adenosylmethione:2-demethylmenaquinone methyltransferase (rxn10094_c0)
   S-Adenosyl-L-methionine + 2-Demethylmenaquinone 8 -> H+ + S-Adenosyl-homocysteine + Menaquinone 8  (cytosol_0)
   Genes: unknown gene

252. NADH dehydrogenase (menaquinone-8 & 0 protons) (rxn08971_c0), EC 1.6.5.3
   NADH + H+ + Menaquinone 8 -> NAD + Menaquinol 8  (cytosol_0)
   Genes: fig|1313290.3.peg.516

253. L-Lactate dehydrogenase (menaquinone) (rxn08793_c0), EC 1.1.2.3
   L-Lactate + Menaquinone 8 -> Pyruvate + Menaquinol 8  (cytosol_0)
   Genes: RefSeq.1313290.3.CP005079.CDS.1407843.1408784.fwd or fig|1313290.3.peg.1472

254. anteisoheptadecanoyl-UDP-glucosyltransferase (monoglucosyl) (rxn10284_c0)
   UDP-glucose + 1,2-Dianteisoheptadecanoyl-sn-glycerol -> Monoglucosyl-1,2 dianteisoheptadecanoylglycerol + UDP  (cytosol_0)
   Genes: unknown gene

255. anteisoheptadecanoyl-UDP-glucosyltransferase (diglucosyl) (rxn10275_c0)
   Monoglucosyl-1,2 dianteisoheptadecanoylglycerol + UDP-glucose -> UDP + Diglucosyl-1,2 dianteisoheptadecanoylglycerol  (cytosol_0)
   Genes: unknown gene

256. anteisoheptadecanoyl-lipoteichoic acid synthesis (n=24), linked, unsubstituted (rxn10293_c0), EC 2.7.8.12
   24 CDPglycerol + Diglucosyl-1,2 dianteisoheptadecanoylglycerol <-> 24 CMP + 24 H+ + Anteisoheptadecanoyllipoteichoic acid (n=24), linked, unsubstituted  (cytosol_0)
   Genes: RefSeq.1313290.3.CP005079.CDS.18800.19945.fwd or fig|1313290.3.peg.21 or RefSeq.1313290.3.CP005079.CDS.1042647.1043831.rev or fig|1313290.3.peg.1101

257. anteisoheptadecanoyl-lipoteichoic acid synthesis (n=24), unlinked, D-alanine substituted (rxn10320_c0)
   Anteisoheptadecanoyllipoteichoic acid (n=24), linked, unsubstituted + 24 D-Alanine + 24 ATP -> 48 H+ + 24 PPi + Anteisoheptadecanoyllipoteichoic acid (n=24), linked, D-alanine substituted + 24 AMP  (cytosol_0)
   Genes: unknown gene

258. anteisoheptadecanoyl-lipoteichoic acid synthesis (n=24), linked, glucose substituted (rxn10302_c0), EC 2.4.1.52
   24 UDP-glucose + Anteisoheptadecanoyllipoteichoic acid (n=24), linked, unsubstituted -> Anteisoheptadecanoyllipoteichoic acid (n=24), linked, glucose substituted + 24 UDP  (cytosol_0)
   Genes: unknown gene

259. anteisoheptadecanoyl-lipoteichoic acid synthesis (n=24), linked, N-acetylglucosamine substituted (rxn10311_c0), EC 2.7.8.-
   Anteisoheptadecanoyllipoteichoic acid (n=24), linked, unsubstituted + 24 UDP-N-acetylglucosamine -> Anteisoheptadecanoyllipoteichoic acid (n=24), linked, N-acetyl-D-glucosamine + 24 UDP  (cytosol_0)
   Genes: unknown gene

260. stearoyl-UDP-glucosyltransferase (monoglucosyl) (rxn10282_c0)
   1,2-Diacyl-sn-glycerol dioctadecanoyl + UDP-glucose -> Monoglucosyl-1,2 distearoylglycerol + UDP  (cytosol_0)
   Genes: unknown gene

261. stearoyl-UDP-glucosyltransferase (diglucosyl) (rxn10273_c0)
   UDP-glucose + Monoglucosyl-1,2 distearoylglycerol -> UDP + Diglucosyl-1,2 distearoylglycerol  (cytosol_0)
   Genes: unknown gene

262. stearoyl-lipoteichoic acid synthesis (n=24), linked, unsubstituted (rxn10291_c0), EC 2.7.8.12
   24 CDPglycerol + Diglucosyl-1,2 distearoylglycerol <-> 24 CMP + 24 H+ + Stearoyllipoteichoic acid (n=24), linked, unsubstituted  (cytosol_0)
   Genes: RefSeq.1313290.3.CP005079.CDS.18800.19945.fwd or fig|1313290.3.peg.21 or RefSeq.1313290.3.CP005079.CDS.1042647.1043831.rev or fig|1313290.3.peg.1101

263. stearoyl-lipoteichoic acid synthesis (n=24), linked, glucose substituted (rxn10300_c0), EC 2.4.1.52
   24 UDP-glucose + Stearoyllipoteichoic acid (n=24), linked, unsubstituted -> Stearoyllipoteichoic acid (n=24), linked, glucose substituted + 24 UDP  (cytosol_0)
   Genes: unknown gene

264. stearoyl-lipoteichoic acid synthesis (n=24), unlinked, D-alanine substituted (rxn10318_c0)
   24 D-Alanine + Stearoyllipoteichoic acid (n=24), linked, unsubstituted + 24 ATP -> 48 H+ + 24 PPi + Stearoyllipoteichoic acid (n=24), linked, D-alanine substituted + 24 AMP  (cytosol_0)
   Genes: unknown gene

265. stearoyl-lipoteichoic acid synthesis (n=24), linked, N-acetylglucosamine substituted (rxn10309_c0), EC 2.7.8.-
   24 UDP-N-acetylglucosamine + Stearoyllipoteichoic acid (n=24), linked, unsubstituted -> Stearoyllipoteichoic acid (n=24), linked, N-acetyl-D-glucosamine + 24 UDP  (cytosol_0)
   Genes: unknown gene

266. Adenosine 3 5 bisphosphate 3 phosphohydrolase (rxn00137_c0), EC 3.1.3.7
   Adenosine 3-5-bisphosphate + H2O -> Phosphate + AMP  (cytosol_0)
   Genes: unknown gene

267. (S)-2-methylbutanoyl-CoA:oxygen 2,3-oxidoreductase (rxn02268_c0), EC 1.3.99.2
   2 H2O + 2 Tiglyl-CoA -> 2 2-Methylbutyryl-CoA + O2  (cytosol_0)
   Genes: unknown gene

268. 2-methylbutanoyl-CoA:[acyl-carrier-protein] transferase (rxn05358_c0), EC 2.3.1.0
   2-Methylbutyryl-CoA + ACP -> H+ + 2-methylbutyryl-ACP + CoA  (cytosol_0)
   Genes: unknown gene

269. 4-methyl-3-oxo-hexanoyl-ACP:malonyl-[acyl-carrier-protein] C-acyltransferase (decarboxylating) (rxn05359_c0), EC 2.3.1.0
   Malonyl-acyl-carrierprotein- + 2-methylbutyryl-ACP -> CO2 + 4-methyl-3-oxo-hexanoyl-ACP + ACP  (cytosol_0)
   Genes: unknown gene

270. 3-methylbutanoyl-CoA:[acyl-carrier-protein] transferase (rxn05383_c0), EC 2.3.1.0
   ACP + Isovaleryl-CoA -> H+ + isovaleryl-ACP + CoA  (cytosol_0)
   Genes: unknown gene

271. 3-methylbutanoyl-ACP:malonyl-[acyl-carrier-protein] C-acyltransferase (decarboxylating) (rxn05384_c0), EC 2.3.1.0
   Malonyl-acyl-carrierprotein- + isovaleryl-ACP -> 5-methyl-3-oxo-hexanoyl-ACP + CO2 + ACP  (cytosol_0)
   Genes: unknown gene

272. Fatty acid biosynthesis n C18 0 (rxn10954_c0)
   8 H2O + 7 ACP + 16 NADP + 7 CO2 + Octadecanoyl-ACP -> 15 H+ + Acetoacetyl-ACP + 7 Malonyl-acyl-carrierprotein- + 16 NADPH  (cytosol_0)
   Genes: unknown gene

273. 5-methyl-hexanoyl-ACP:malonyl-[acyl-carrier-protein] C-acyltransferase (decarboxylating) (rxn05388_c0), EC 2.3.1.0
   5-methyl-hexanoyl-ACP + Malonyl-acyl-carrierprotein- -> 7-methyl-3-oxo-octanoyl-ACP + CO2 + ACP  (cytosol_0)
   Genes: unknown gene

274. 7-methyl-3-oxo-octanoyl-ACP:NADP+ oxidoreductase (rxn05389_c0), EC 1.1.1.0
   7-methyl-3-oxo-octanoyl-ACP + H+ + NADPH -> 7-methyl-3-hydroxy-octanoyl-ACP + NADP  (cytosol_0)
   Genes: unknown gene

275. 7-methyl-3-hydroxy-octanoyl-ACP hydro-lyase (rxn05390_c0), EC 4.2.1.0
   7-methyl-3-hydroxy-octanoyl-ACP -> H2O + 7-methyl-trans-oct-2-enoyl-ACP  (cytosol_0)
   Genes: unknown gene

276. 7-methyl-trans-oct-2-enoyl-ACP:NADP+ oxidoreductase (A-specific) (rxn05391_c0), EC 1.3.1.0
   H+ + 7-methyl-trans-oct-2-enoyl-ACP + NADPH -> 7-methyl-octanoyl-ACP + NADP  (cytosol_0)
   Genes: unknown gene

277. 7-methyl-octanoyl-ACP:malonyl-[acyl-carrier-protein] C-acyltransferase (decarboxylating) (rxn05392_c0), EC 2.3.1.0
   7-methyl-octanoyl-ACP + Malonyl-acyl-carrierprotein- -> CO2 + 9-methyl-3-oxo-decanoyl-ACP + ACP  (cytosol_0)
   Genes: unknown gene

278. 9-methyl-3-oxo-decanoyl-ACP:NADP+ oxidoreductase (rxn05393_c0), EC 1.1.1.0
   H+ + 9-methyl-3-oxo-decanoyl-ACP + NADPH -> NADP + 9-methyl-3-hydroxy-decanoyl-ACP  (cytosol_0)
   Genes: unknown gene

279. 9-methyl-3-hydroxy-decanoyl-ACP hydro-lyase (rxn05394_c0), EC 4.2.1.0
   9-methyl-3-hydroxy-decanoyl-ACP -> H2O + 9-methyl-trans-dec-2-enoyl-ACP  (cytosol_0)
   Genes: unknown gene

280. 9-methyl-trans-dec-2-enoyl-ACP:NAD+ oxidoreductase (A-specific) (rxn05441_c0), EC 1.3.1.0
   H+ + 9-methyl-trans-dec-2-enoyl-ACP + NADH -> 9-methyl-decanoyl-ACP + NAD  (cytosol_0)
   Genes: unknown gene

281. 9-methyl-decanoyl-ACP:malonyl-[acyl-carrier-protein] C-acyltransferase (decarboxylating) (rxn05396_c0), EC 2.3.1.0
   Malonyl-acyl-carrierprotein- + 9-methyl-decanoyl-ACP -> 11-methyl-3-oxo-dodecanoyl-ACP + CO2 + ACP  (cytosol_0)
   Genes: unknown gene

282. 11-methyl-3-oxo-dodecanoyl-ACP:NADP+ oxidoreductase (rxn05397_c0), EC 1.1.1.0
   H+ + 11-methyl-3-oxo-dodecanoyl-ACP + NADPH -> NADP + 11-methyl-3-hydroxy-dodecanoyl-ACP  (cytosol_0)
   Genes: unknown gene

283. 11-methyl-3-hydroxy-dodecanoyl-ACP hydro-lyase (rxn05398_c0), EC 4.2.1.0
   11-methyl-3-hydroxy-dodecanoyl-ACP -> H2O + 11-methyl-trans-dodec-2-enoyl-ACP  (cytosol_0)
   Genes: unknown gene

284. 11-methyl-trans-dodec-2-enoyl-ACP:NAD+ oxidoreductase (A-specific) (rxn05442_c0), EC 1.3.1.0
   H+ + 11-methyl-trans-dodec-2-enoyl-ACP + NADH -> 11-methyl-dodecanoyl-ACP + NAD  (cytosol_0)
   Genes: unknown gene

285. 11-methyl-dodecanoyl-ACP:malonyl-[acyl-carrier-protein] C-acyltransferase (decarboxylating) (rxn05400_c0), EC 2.3.1.0
   11-methyl-dodecanoyl-ACP + Malonyl-acyl-carrierprotein- -> CO2 + ACP + 13-methyl-3-oxo-tetra-decanoyl-ACP  (cytosol_0)
   Genes: unknown gene

286. 13-methyl-3-oxo-tetra-decanoyl-ACP:NADP+ oxidoreductase (rxn05401_c0), EC 1.1.1.0
   H+ + NADPH + 13-methyl-3-oxo-tetra-decanoyl-ACP -> 13-methyl-3-hydroxy-tetra-decanoyl-ACP + NADP  (cytosol_0)
   Genes: unknown gene

287. 13-methyl-3-hydroxy-tetra-decanoyl-ACP hydro-lyase (rxn05402_c0), EC 4.2.1.0
   13-methyl-3-hydroxy-tetra-decanoyl-ACP -> H2O + 13-methyl-trans-tetra-dec-2-enoyl-ACP  (cytosol_0)
   Genes: unknown gene

288. 13-methyl-trans-tetra-dec-2-enoyl-ACP:NAD+ oxidoreductase (A-specific) (rxn05443_c0), EC 1.3.1.0
   H+ + 13-methyl-trans-tetra-dec-2-enoyl-ACP + NADH -> 13-methyl-tetra-decanoyl-ACP + NAD  (cytosol_0)
   Genes: unknown gene

289. 13-methyl-tetra-decanoyl-ACP:malonyl-[acyl-carrier-protein] C-acyltransferase (decarboxylating) (rxn05404_c0), EC 2.3.1.0
   13-methyl-tetra-decanoyl-ACP + Malonyl-acyl-carrierprotein- -> CO2 + 15-methyl-3-oxo-hexa-decanoyl-ACP + ACP  (cytosol_0)
   Genes: unknown gene

290. 15-methyl-3-oxo-hexa-decanoyl-ACP:NADP+ oxidoreductase (rxn05405_c0), EC 1.1.1.0
   H+ + 15-methyl-3-oxo-hexa-decanoyl-ACP + NADPH -> NADP + 15-methyl-3-hydroxy-hexa-decanoyl-ACP  (cytosol_0)
   Genes: unknown gene

291. 15-methyl-3-hydroxy-hexa-decanoyl-ACP hydro-lyase (rxn05406_c0), EC 4.2.1.0
   15-methyl-3-hydroxy-hexa-decanoyl-ACP -> H2O + 15-methyl-trans-hexa-dec-2-enoyl-ACP  (cytosol_0)
   Genes: unknown gene

292. 15-methyl-trans-hexa-dec-2-enoyl-ACP:NADP+ oxidoreductase (A-specific) (rxn05407_c0), EC 1.3.1.0
   H+ + 15-methyl-trans-hexa-dec-2-enoyl-ACP + NADPH -> 15-methyl-hexa-decanoyl-ACP + NADP  (cytosol_0)
   Genes: unknown gene

293. 15-methyl-hexa-decanoyl-ACP:[acyl-carrier-protein] transferase (rxn05454_c0), EC 2.3.1.0
   2 H+ + 15-methyl-hexa-decanoyl-ACP + CoA -> ACP + fa11coa  (cytosol_0)
   Genes: unknown gene

294. 6-methyl-octanoyl-ACP:malonyl-[acyl-carrier-protein] C-acyltransferase (decarboxylating) (rxn05367_c0), EC 2.3.1.0
   Malonyl-acyl-carrierprotein- + 6-methyl-octanoyl-ACP -> CO2 + ACP + 8-methyl-3-oxo-decanoyl-ACP  (cytosol_0)
   Genes: unknown gene

295. 8-methyl-3-oxo-decanoyl-ACP:NADP+ oxidoreductase (rxn05368_c0), EC 1.1.1.0
   H+ + NADPH + 8-methyl-3-oxo-decanoyl-ACP -> NADP + 8-methyl-3-hydroxy-decanoyl-ACP  (cytosol_0)
   Genes: unknown gene

296. 8-methyl-3-hydroxy-decanoyl-ACP hydro-lyase (rxn05369_c0), EC 4.2.1.0
   8-methyl-3-hydroxy-decanoyl-ACP -> H2O + 8-methyl-trans-dec-2-enoyl-ACP  (cytosol_0)
   Genes: unknown gene

297. 8-methyl-trans-dec-2-enoyl-ACP:NAD+ oxidoreductase (A-specific) (rxn05435_c0), EC 1.3.1.0
   H+ + 8-methyl-trans-dec-2-enoyl-ACP + NADH -> 8-methyl-decanoyl-ACP + NAD  (cytosol_0)
   Genes: unknown gene

298. 8-methyl-decanoyl-ACP:malonyl-[acyl-carrier-protein] C-acyltransferase (decarboxylating) (rxn05371_c0), EC 2.3.1.0
   8-methyl-decanoyl-ACP + Malonyl-acyl-carrierprotein- -> 10-methyl-3-oxo-dodecanoyl-ACP + CO2 + ACP  (cytosol_0)
   Genes: unknown gene

299. 10-methyl-3-oxo-dodecanoyl-ACP:NADP+ oxidoreductase (rxn05372_c0), EC 1.1.1.0
   H+ + 10-methyl-3-oxo-dodecanoyl-ACP + NADPH -> NADP + 10-methyl-3-hydroxy-dodecanoyl-ACP  (cytosol_0)
   Genes: unknown gene

300. 10-methyl-3-hydroxy-dodecanoyl-ACP hydro-lyase (rxn05373_c0), EC 4.2.1.0
   10-methyl-3-hydroxy-dodecanoyl-ACP -> H2O + 10-methyl-trans-dodec-2-enoyl-ACP  (cytosol_0)
   Genes: unknown gene

301. 10-methyl-trans-dodec-2-enoyl-ACP:NADP+ oxidoreductase (A-specific) (rxn05374_c0), EC 1.3.1.0
   H+ + 10-methyl-trans-dodec-2-enoyl-ACP + NADPH -> 10-methyl-dodecanoyl-ACP + NADP  (cytosol_0)
   Genes: unknown gene

302. 10-methyl-dodecanoyl-ACP:malonyl-[acyl-carrier-protein] C-acyltransferase (decarboxylating) (rxn05375_c0), EC 2.3.1.0
   10-methyl-dodecanoyl-ACP + Malonyl-acyl-carrierprotein- -> CO2 + ACP + 12-methyl-3-oxo-tetra-decanoyl-ACP  (cytosol_0)
   Genes: unknown gene

303. 12-methyl-3-oxo-tetra-decanoyl-ACP:NADP+ oxidoreductase (rxn05376_c0), EC 1.1.1.0
   H+ + NADPH + 12-methyl-3-oxo-tetra-decanoyl-ACP -> 12-methyl-3-hydroxy-tetra-decanoyl-ACP + NADP  (cytosol_0)
   Genes: unknown gene

304. 12-methyl-3-hydroxy-tetra-decanoyl-ACP hydro-lyase (rxn05377_c0), EC 4.2.1.0
   12-methyl-3-hydroxy-tetra-decanoyl-ACP -> H2O + 12-methyl-trans-tetra-dec-2-enoyl-ACP  (cytosol_0)
   Genes: unknown gene

305. 12-methyl-trans-tetra-dec-2-enoyl-ACP:NAD+ oxidoreductase (A-specific) (rxn05437_c0), EC 1.3.1.0
   H+ + 12-methyl-trans-tetra-dec-2-enoyl-ACP + NADH -> 12-methyl-tetra-decanoyl-ACP + NAD  (cytosol_0)
   Genes: unknown gene

306. 12-methyl-tetra-decanoyl-ACP:malonyl-[acyl-carrier-protein] C-acyltransferase (decarboxylating) (rxn05379_c0), EC 2.3.1.0
   Malonyl-acyl-carrierprotein- + 12-methyl-tetra-decanoyl-ACP -> CO2 + 14-methyl-3-oxo-hexa-decanoyl-ACP + ACP  (cytosol_0)
   Genes: unknown gene

307. 14-methyl-3-oxo-hexa-decanoyl-ACP:NADP+ oxidoreductase (rxn05380_c0), EC 1.1.1.0
   H+ + 14-methyl-3-oxo-hexa-decanoyl-ACP + NADPH -> NADP + 14-methyl-3-hydroxy-hexa-decanoyl-ACP  (cytosol_0)
   Genes: unknown gene

308. 14-methyl-3-hydroxy-hexa-decanoyl-ACP hydro-lyase (rxn05381_c0), EC 4.2.1.0
   14-methyl-3-hydroxy-hexa-decanoyl-ACP -> H2O + 14-methyl-trans-hexa-dec-2-enoyl-ACP  (cytosol_0)
   Genes: unknown gene

309. 14-methyl-trans-hexa-dec-2-enoyl-ACP:NADP+ oxidoreductase (A-specific) (rxn05382_c0), EC 1.3.1.0
   H+ + 14-methyl-trans-hexa-dec-2-enoyl-ACP + NADPH -> NADP + 14-methyl-hexa-decanoyl-ACP  (cytosol_0)
   Genes: unknown gene

310. 14-methyl-hexa-decanoyl-ACP:[acyl-carrier-protein] transferase (rxn05452_c0), EC 2.3.1.0
   2 H+ + 14-methyl-hexa-decanoyl-ACP + CoA -> fa12coa + ACP  (cytosol_0)
   Genes: unknown gene

311. 4-methyl-hexanoyl-ACP:malonyl-[acyl-carrier-protein] C-acyltransferase (decarboxylating) (rxn05363_c0), EC 2.3.1.0
   4-methyl-hexanoyl-ACP + Malonyl-acyl-carrierprotein- -> CO2 + 6-methyl-3-oxo-octanoyl-ACP + ACP  (cytosol_0)
   Genes: unknown gene

312. 6-methyl-3-oxo-octanoyl-ACP:NADP+ oxidoreductase (rxn05364_c0), EC 1.1.1.0
   H+ + 6-methyl-3-oxo-octanoyl-ACP + NADPH -> 6-methyl-3-hydroxy-octanoyl-ACP + NADP  (cytosol_0)
   Genes: unknown gene

313. 6-methyl-3-hydroxy-octanoyl-ACP hydro-lyase (rxn05365_c0), EC 4.2.1.0
   6-methyl-3-hydroxy-octanoyl-ACP -> H2O + 6-methyl-trans-oct-2-enoyl-ACP  (cytosol_0)
   Genes: unknown gene

314. 6-methyl-trans-oct-2-enoyl-ACP:NAD+ oxidoreductase (A-specific) (rxn05434_c0), EC 1.3.1.0
   H+ + 6-methyl-trans-oct-2-enoyl-ACP + NADH -> 6-methyl-octanoyl-ACP + NAD  (cytosol_0)
   Genes: unknown gene

315. 5-methyl-3-oxo-hexanoyl-ACP:NADP+ oxidoreductase (rxn05385_c0), EC 1.1.1.0
   H+ + 5-methyl-3-oxo-hexanoyl-ACP + NADPH -> 5-methyl-3-hydroxy-hexanoyl-ACP + NADP  (cytosol_0)
   Genes: unknown gene

316. 5-methyl-3-hydroxy-hexanoyl-ACP hydro-lyase (rxn05386_c0), EC 4.2.1.0
   5-methyl-3-hydroxy-hexanoyl-ACP -> H2O + 5-methyl-trans-hex-2-enoyl-ACP  (cytosol_0)
   Genes: unknown gene

317. 5-methyl-trans-hex-2-enoyl-ACP:NADP+ oxidoreductase (A-specific) (rxn05387_c0), EC 1.3.1.0
   H+ + NADPH + 5-methyl-trans-hex-2-enoyl-ACP -> 5-methyl-hexanoyl-ACP + NADP  (cytosol_0)
   Genes: unknown gene

318. 4-methyl-3-oxo-hexanoyl-ACP:NADP+ oxidoreductase (rxn05360_c0), EC 1.1.1.0
   H+ + 4-methyl-3-oxo-hexanoyl-ACP + NADPH -> NADP + 4-methyl-3-hydroxy-hexanoyl-ACP  (cytosol_0)
   Genes: unknown gene

319. 4-methyl-3-hydroxy-hexanoyl-ACP hydro-lyase (rxn05361_c0), EC 4.2.1.0
   4-methyl-3-hydroxy-hexanoyl-ACP -> H2O + 4-methyl-trans-hex-2-enoyl-ACP  (cytosol_0)
   Genes: unknown gene

320. 4-methyl-trans-hex-2-enoyl-ACP:NADP+ oxidoreductase (A-specific) (rxn05362_c0), EC 1.3.1.0
   H+ + NADPH + 4-methyl-trans-hex-2-enoyl-ACP -> 4-methyl-hexanoyl-ACP + NADP  (cytosol_0)
   Genes: unknown gene

321. b-ketoacyl synthetase (n-C18:1) (rxn10030_c0)
   22 H+ + 8 Malonyl-CoA + 15 NADPH + Acetyl-CoA -> 7 H2O + 15 NADP + 8 CO2 + octadecenoate + 9 CoA  (cytosol_0)
   Genes: unknown gene

322. O-Succinylbenzoyl-CoA 1,4-dihydroxy-2-naphthoate-lyase (rxn02898_c0), EC 4.1.3.36
   Succinylbenzoyl-CoA -> 1-4-Dihydroxy-2-naphthoate + CoA  (cytosol_0)
   Genes: unknown gene

323. TECA4S (rxn10197_c0)
   30 UDP-glucose + H2O + 30 UDP-N-acetyl-D-galactosamine -> tcam + 30 H+ + 30 UMP + 30 UDP  (cytosol_0)
   Genes: unknown gene

324. O3 acetyl L serine thiosulfate 2 amino 2 carboxyethyltransferase reducing L cysteine forming (rxn05733_c0), EC 2.5.1.47, 2.5.1.49
   H2S2O3 + O-Acetyl-L-serine + trdrd -> Acetate + H+ + Sulfite + L-Cysteine + trdox  (cytosol_0)
   Genes: fig|1313290.3.peg.60

325. peptide-methionine:thioredoxin-disulfide S-oxidoreductase (rxn07438_c0), EC 1.8.4.12
   H2O + trdox + Peptide-L-methionine <-> trdrd + Peptide-L-methionine (R)-S-oxide  (cytosol_0)
   Genes: fig|1313290.3.peg.1706

326. hydrogen peroxide reductase (thioredoxin) (rxn09296_c0), EC 1.11.1.-
   H2O2 + trdrd -> 2 H2O + trdox  (cytosol_0)
   Genes: RefSeq.1313290.3.CP005079.CDS.1104849.1105157.rev or RefSeq.1313290.3.CP005079.CDS.1710366.1710677.fwd or fig|1313290.3.peg.1777 or fig|1313290.3.peg.1161